# Amino Sugar and Nucleotide Sugar Metabolism II (SMP0437082)

Organism: Bacteroides faecis MAJ27
Category: Metabolite Pathway / Metabolic
Propagated by homology from SMP0000906

## Summary
The synthesis of amino sugars and nucleotide sugars starts with the phosphorylation of N-Acetylmuramic acid (MurNac) through its transport from the periplasmic space to the cytoplasm. Once in the cytoplasm, MurNac and water undergo a reversible reaction through a N-acetylmuramic acid 6-phosphate etherase, producing a D-lactic acid and N-Acetyl-D-Glucosamine 6-phosphate. This latter compound can also be introduced into the cytoplasm through a phosphorylating PTS permase in the inner membrane that allows for the transport of N-Acetyl-D-glucosamine from the periplasmic space. N-Acetyl-D-Glucosamine 6-phosphate can also be obtained from chitin dependent reactions. Chitin is hydrated through a bifunctional chitinase to produce chitobiose. This in turn gets hydrated by a beta-hexosaminidase to produce N-acetyl-D-glucosamine. The latter undergoes an atp dependent phosphorylation leading to the production of N-Acetyl-D-Glucosamine 6-phosphate. N-Acetyl-D-Glucosamine 6-phosphate is then be deacetylated in order to produce Glucosamine 6-phosphate through a N-acetylglucosamine-6-phosphate deacetylase. This compound can either be isomerized or deaminated into Beta-D-fructofuranose 6-phosphate through a glucosamine-fructose-6-phosphate aminotransferase and a glucosamine-6-phosphate deaminase respectively. Glucosamine 6-phosphate undergoes a reversible reaction to glucosamine 1 phosphate through a phosphoglucosamine mutase. This compound is then acetylated through a bifunctional protein glmU to produce a N-Acetyl glucosamine 1-phosphate. N-Acetyl glucosamine 1-phosphate enters the nucleotide sugar synthesis by reacting with UTP and hydrogen ion through a bifunctional protein glmU releasing pyrophosphate and a Uridine diphosphate-N-acetylglucosamine.This compound can either be isomerized into a UDP-N-acetyl-D-mannosamine or undergo a reaction with phosphoenolpyruvic acid through UDP-N-acetylglucosamine 1-carboxyvinyltransferase releasing a phosphate and a UDP-N-Acetyl-alpha-D-glucosamine-enolpyruvate. UDP-N-acetyl-D-mannosamine undergoes a NAD dependent dehydrogenation through a UDP-N-acetyl-D-mannosamine dehydrogenase, releasing NADH, a hydrogen ion and a UDP-N-Acetyl-alpha-D-mannosaminuronate, This compound is then used in the production of enterobacterial common antigens. UDP-N-Acetyl-alpha-D-glucosamine-enolpyruvate is reduced through a NADPH dependent UDP-N-acetylenolpyruvoylglucosamine reductase, releasing a NADP and a UDP-N-acetyl-alpha-D-muramate. This compound is involved in the D-glutamine and D-glutamate metabolism.